One subsystem of ecMouseGEM (ecModels, model), a genome-scale metabolic model of an organism that the file does not name: 1833 reactions and 190 genes (part 1 of 9).

1. MA-R01287, EC 1.14.13.34
   H+ + leukotriene E4 + NADPH + O2 -> 20-hydroxy-LTE4 + H2O + NADP+  (peroxisome)

2. (arm)
   20-hydroxy-LTE4 + NAD+ -> pmet_MA-R01288  (peroxisome)
   Genes: Adh1 or Adh4 or Adh5 or Adh6b or Adh7 or Adhfe1

3. (No1)
   0.00038742 prot_P00329 [cytosol] + pmet_MA-R01288 [peroxisome] -> 20-oxo-LTE4 [peroxisome] + H+ [peroxisome] + NADH [peroxisome]
   Genes: Adh1

4. (arm)
   20-oxo-LTE4 + H2O + NAD+ -> pmet_MA-R01289  (peroxisome)
   Genes: Aldh1b1 or Aldh2 or Aldh3a2 or Aldh7a1 or Aldh9a1

5. (No1)
   7.9365e-05 prot_Q9CZS1 [cytosol] + pmet_MA-R01289 [peroxisome] -> 20-COOH-LTE4 [peroxisome] + 2 H+ [peroxisome] + NADH [peroxisome]
   Genes: Aldh1b1

6. (reversible) (arm)
   20-COOH-LTE4 + ATP + CoA -> pmet_MA-R01290_REV  (peroxisome)
   Genes: Acsbg1 or Acsbg2 or Acsl1 or Acsl3 or Acsl4 or Acsl5 or Acsl6 or Meikin or Slc27a2

7. (reversible) (No1)
   4.6296e-05 prot_Q99PU5 [cytosol] + pmet_MA-R01290_REV [peroxisome] -> 20-COOH-LTE4-CoA [peroxisome] + AMP [peroxisome] + PPi [peroxisome]
   Genes: Acsbg1

8. (arm)
   20-COOH-LTE4-CoA + AMP + PPi -> pmet_MA-R01290  (peroxisome)
   Genes: Acsbg1 or Acsbg2 or Acsl1 or Acsl3 or Acsl4 or Acsl5 or Acsl6 or Meikin or Slc27a2

9. (No1)
   4.6296e-05 prot_Q99PU5 [cytosol] + pmet_MA-R01290 [peroxisome] -> 20-COOH-LTE4 [peroxisome] + ATP [peroxisome] + CoA [peroxisome]
   Genes: Acsbg1

10. (No2)
   4.6296e-05 prot_Q2XU92 [cytosol] + pmet_MA-R01290 [peroxisome] -> 20-COOH-LTE4 [peroxisome] + ATP [peroxisome] + CoA [peroxisome]
   Genes: Acsbg2

11. (No3)
   4.6296e-05 prot_P41216 [cytosol] + pmet_MA-R01290 [peroxisome] -> 20-COOH-LTE4 [peroxisome] + ATP [peroxisome] + CoA [peroxisome]
   Genes: Acsl1

12. (No4)
   4.6296e-05 prot_Q9CZW4 [cytosol] + pmet_MA-R01290 [peroxisome] -> 20-COOH-LTE4 [peroxisome] + ATP [peroxisome] + CoA [peroxisome]
   Genes: Acsl3

13. (No5)
   4.6296e-05 prot_Q9QUJ7 [cytosol] + pmet_MA-R01290 [peroxisome] -> 20-COOH-LTE4 [peroxisome] + ATP [peroxisome] + CoA [peroxisome]
   Genes: Acsl4

14. (No6)
   4.6296e-05 prot_Q8JZR0 [cytosol] + pmet_MA-R01290 [peroxisome] -> 20-COOH-LTE4 [peroxisome] + ATP [peroxisome] + CoA [peroxisome]
   Genes: Acsl5

15. (No7)
   4.6296e-05 prot_Q91WC3 [cytosol] + pmet_MA-R01290 [peroxisome] -> 20-COOH-LTE4 [peroxisome] + ATP [peroxisome] + CoA [peroxisome]
   Genes: Acsl6

16. (No8)
   4.6296e-05 prot_Q5F2C3 [cytosol] + pmet_MA-R01290 [peroxisome] -> 20-COOH-LTE4 [peroxisome] + ATP [peroxisome] + CoA [peroxisome]
   Genes: Meikin

17. (No9)
   4.6296e-05 prot_O35488 [cytosol] + pmet_MA-R01290 [peroxisome] -> 20-COOH-LTE4 [peroxisome] + ATP [peroxisome] + CoA [peroxisome]
   Genes: Slc27a2

18. (arm)
   20-COOH-LTE4-CoA + O2 -> pmet_MA-R01291  (peroxisome)
   Genes: Acox1 or Acox3

19. (No1)
   8.0051e-05 prot_Q9R0H0 [cytosol] + pmet_MA-R01291 [peroxisome] -> (18E)-20-oxo-20-CoA-LTE4 [peroxisome] + H2O2 [peroxisome]
   Genes: Acox1

20. (No1)
   (18E)-20-oxo-20-CoA-LTE4 [peroxisome] + H2O [peroxisome] + 4.9017e-08 prot_Q8BMS1 [cytosol] + 4.9017e-08 prot_Q9DBM2 [cytosol] + 4.9017e-08 prot_P42125 [cytosol] + 4.9017e-08 prot_Q9WUR2 [cytosol] -> 18(R)-hydroxy-20-oxo-20-CoA-LTE4 [peroxisome]
   Genes: Eci1 and Eci2 and Ehhadh and Hadha

21. (arm)
   18(R)-hydroxy-20-oxo-20-CoA-LTE4 + NAD+ -> pmet_MA-R01293  (peroxisome)
   Genes: (Acaa1a and Ehhadh and Hsd17b4) or (Acaa1b and Ehhadh and Hsd17b4)

22. (No1)
   1.5288e-07 prot_Q9DBM2 [cytosol] + 1.5288e-07 prot_P51660 [cytosol] + 1.5288e-07 prot_Q921H8 [cytosol] + pmet_MA-R01293 [peroxisome] -> 20-COOH-18-oxo-LTE4-CoA [peroxisome] + H+ [peroxisome] + NADH [peroxisome]
   Genes: Acaa1a and Ehhadh and Hsd17b4

23. (arm)
   20-COOH-18-oxo-LTE4-CoA + CoA -> pmet_MA-R01294  (peroxisome)
   Genes: (Acaa1a and Myo5b) or (Acaa1b and Myo5b)

24. (No1)
   1.8769e-05 prot_Q921H8 [cytosol] + 1.8769e-05 prot_P21271 [cytosol] + pmet_MA-R01294 [peroxisome] -> acetyl-CoA [peroxisome] + omega-COOH-dinor-LTE4-CoA [peroxisome]
   Genes: Acaa1a and Myo5b

25. (arm)
   O2 + omega-COOH-dinor-LTE4-CoA -> pmet_MA-R01296  (peroxisome)
   Genes: Acaa1a or Acaa1b or Acox1 or Acox2 or Acox3

26. (No1)
   1.8769e-05 prot_Q921H8 [cytosol] + pmet_MA-R01296 [peroxisome] -> 18-COOH-(16E)-dinor-LTE5-CoA [peroxisome] + H2O2 [peroxisome]
   Genes: Acaa1a

27. (reversible) (arm)
   18-COOH-(16E)-dinor-LTE5-CoA + H+ + NADPH -> pmet_MA-R01297_REV  (peroxisome)
   Genes: Decr1 or Decr2

28. (reversible) (No1)
   0.0017361 prot_Q9CQ62 [cytosol] + pmet_MA-R01297_REV [peroxisome] -> 18-COOH-(15E)-dinor-LTE4-CoA [peroxisome] + NADP+ [peroxisome]
   Genes: Decr1

29. (arm)
   18-COOH-(15E)-dinor-LTE4-CoA + NADP+ -> pmet_MA-R01297  (peroxisome)
   Genes: Decr1 or Decr2

30. (No1)
   0.0011111 prot_Q9CQ62 [cytosol] + pmet_MA-R01297 [peroxisome] -> 18-COOH-(16E)-dinor-LTE5-CoA [peroxisome] + H+ [peroxisome] + NADPH [peroxisome]
   Genes: Decr1

31. (No2)
   0.0011111 prot_Q9WV68 [cytosol] + pmet_MA-R01297 [peroxisome] -> 18-COOH-(16E)-dinor-LTE5-CoA [peroxisome] + H+ [peroxisome] + NADPH [peroxisome]
   Genes: Decr2

32. (reversible) (No1)
   18-COOH-(15E)-dinor-LTE4-CoA [peroxisome] + 4.9017e-08 prot_Q8BMS1 [cytosol] + 4.9017e-08 prot_Q9DBM2 [cytosol] + 4.9017e-08 prot_P42125 [cytosol] + 4.9017e-08 prot_Q9WUR2 [cytosol] -> 16e-18-oxo-18-CoA-dinor-LTE4 [peroxisome]
   Genes: Eci1 and Eci2 and Ehhadh and Hadha

33. (No1)
   16e-18-oxo-18-CoA-dinor-LTE4 [peroxisome] + 4.9017e-08 prot_Q8BMS1 [cytosol] + 4.9017e-08 prot_Q9DBM2 [cytosol] + 4.9017e-08 prot_P42125 [cytosol] + 4.9017e-08 prot_Q9WUR2 [cytosol] -> 18-COOH-(15E)-dinor-LTE4-CoA [peroxisome]
   Genes: Eci1 and Eci2 and Ehhadh and Hadha

34. (No1)
   16e-18-oxo-18-CoA-dinor-LTE4 [peroxisome] + H2O [peroxisome] + 4.9017e-08 prot_Q8BMS1 [cytosol] + 4.9017e-08 prot_Q9DBM2 [cytosol] + 4.9017e-08 prot_P42125 [cytosol] + 4.9017e-08 prot_Q9WUR2 [cytosol] -> 16(S)-hydroxy-18-oxo-18-CoA-LTE4 [peroxisome]
   Genes: Eci1 and Eci2 and Ehhadh and Hadha

35. (arm)
   16(S)-hydroxy-18-oxo-18-CoA-LTE4 + NAD+ -> pmet_MA-R01300  (peroxisome)
   Genes: (Acaa1a and Ehhadh and Hsd17b4) or (Acaa1b and Ehhadh and Hsd17b4)

36. (No1)
   1.5288e-07 prot_Q9DBM2 [cytosol] + 1.5288e-07 prot_P51660 [cytosol] + 1.5288e-07 prot_Q921H8 [cytosol] + pmet_MA-R01300 [peroxisome] -> 16,18-oxo-18-CoA-dinor-LTE4 [peroxisome] + H+ [peroxisome] + NADH [peroxisome]
   Genes: Acaa1a and Ehhadh and Hsd17b4

37. (No2)
   1.5288e-07 prot_Q9DBM2 [cytosol] + 1.5288e-07 prot_P51660 [cytosol] + 1.5288e-07 prot_Q8VCH0 [cytosol] + pmet_MA-R01300 [peroxisome] -> 16,18-oxo-18-CoA-dinor-LTE4 [peroxisome] + H+ [peroxisome] + NADH [peroxisome]
   Genes: Acaa1b and Ehhadh and Hsd17b4

38. (arm)
   16e-18-oxo-18-CoA-dinor-LTE4 + CoA + H2O -> pmet_MA-R01301  (peroxisome)
   Genes: (Acaa1a and Myo5b) or (Acaa1b and Myo5b)

39. (No1)
   1.8769e-05 prot_Q921H8 [cytosol] + 1.8769e-05 prot_P21271 [cytosol] + pmet_MA-R01301 [peroxisome] -> acetyl-CoA [peroxisome] + 5 H+ [peroxisome] + omega-COOH-tetranor-LTE3-CoA [peroxisome]
   Genes: Acaa1a and Myo5b

40. (arm)
   H+ + H2O + omega-COOH-tetranor-LTE3-CoA -> pmet_MA-R01302  (peroxisome)
   Genes: Acot8 or Baat

41. (No1)
   6.1728e-07 prot_P58137 [cytosol] + pmet_MA-R01302 [peroxisome] -> CoA [peroxisome] + omega-COOH-tetranor-LTE3 [peroxisome]
   Genes: Acot8

42. (No2)
   6.1728e-07 prot_Q91X34 [cytosol] + pmet_MA-R01302 [peroxisome] -> CoA [peroxisome] + omega-COOH-tetranor-LTE3 [peroxisome]
   Genes: Baat

43. (arm)
   3 H+ + O2 + omega-COOH-tetranor-LTE3-CoA -> pmet_MA-R01303  (peroxisome)
   Genes: Acox1 or Acox3

44. (No1)
   8.0051e-05 prot_Q9R0H0 [cytosol] + pmet_MA-R01303 [peroxisome] -> (13E)-tetranor-16-oxo-16-CoA-LTE4 [peroxisome] + H2O2 [peroxisome]
   Genes: Acox1

45. (arm)
   (13E)-tetranor-16-oxo-16-CoA-LTE4 + H2O -> pmet_MA-R01304  (peroxisome)
   Genes: Acot1 or Acot2 or Acot3 or Acot4 or Acot6 or Acot7 or Baat

46. (No1)
   6.1728e-07 prot_O55137 [cytosol] + pmet_MA-R01304 [peroxisome] -> (13E)-tetranor-16-carboxy-LTE4 [peroxisome] + CoA [peroxisome] + H+ [peroxisome]
   Genes: Acot1

47. (No2)
   6.1728e-07 prot_Q9QYR9 [cytosol] + pmet_MA-R01304 [peroxisome] -> (13E)-tetranor-16-carboxy-LTE4 [peroxisome] + CoA [peroxisome] + H+ [peroxisome]
   Genes: Acot2

48. (No3)
   6.1728e-07 prot_Q9QYR7 [cytosol] + pmet_MA-R01304 [peroxisome] -> (13E)-tetranor-16-carboxy-LTE4 [peroxisome] + CoA [peroxisome] + H+ [peroxisome]
   Genes: Acot3

49. (No4)
   6.1728e-07 prot_Q8BWN8 [cytosol] + pmet_MA-R01304 [peroxisome] -> (13E)-tetranor-16-carboxy-LTE4 [peroxisome] + CoA [peroxisome] + H+ [peroxisome]
   Genes: Acot4

50. (No5)
   6.1728e-07 prot_Q32Q92 [cytosol] + pmet_MA-R01304 [peroxisome] -> (13E)-tetranor-16-carboxy-LTE4 [peroxisome] + CoA [peroxisome] + H+ [peroxisome]
   Genes: Acot6

51. (No6)
   6.1728e-07 prot_Q91V12 [cytosol] + pmet_MA-R01304 [peroxisome] -> (13E)-tetranor-16-carboxy-LTE4 [peroxisome] + CoA [peroxisome] + H+ [peroxisome]
   Genes: Acot7

52. (No7)
   6.1728e-07 prot_Q91X34 [cytosol] + pmet_MA-R01304 [peroxisome] -> (13E)-tetranor-16-carboxy-LTE4 [peroxisome] + CoA [peroxisome] + H+ [peroxisome]
   Genes: Baat

53. (No2)
   8.0051e-05 prot_Q9EPL9 [cytosol] + pmet_MA-R01303 [peroxisome] -> (13E)-tetranor-16-oxo-16-CoA-LTE4 [peroxisome] + H2O2 [peroxisome]
   Genes: Acox3

54. (No2)
   1.8769e-05 prot_Q8VCH0 [cytosol] + 1.8769e-05 prot_P21271 [cytosol] + pmet_MA-R01301 [peroxisome] -> acetyl-CoA [peroxisome] + 5 H+ [peroxisome] + omega-COOH-tetranor-LTE3-CoA [peroxisome]
   Genes: Acaa1b and Myo5b

55. (reversible) (No2)
   0.0017361 prot_Q9WV68 [cytosol] + pmet_MA-R01297_REV [peroxisome] -> 18-COOH-(15E)-dinor-LTE4-CoA [peroxisome] + NADP+ [peroxisome]
   Genes: Decr2

56. (No2)
   1.8769e-05 prot_Q8VCH0 [cytosol] + pmet_MA-R01296 [peroxisome] -> 18-COOH-(16E)-dinor-LTE5-CoA [peroxisome] + H2O2 [peroxisome]
   Genes: Acaa1b

57. (No3)
   8.0051e-05 prot_Q9R0H0 [cytosol] + pmet_MA-R01296 [peroxisome] -> 18-COOH-(16E)-dinor-LTE5-CoA [peroxisome] + H2O2 [peroxisome]
   Genes: Acox1

58. (No4)
   pmet_MA-R01296 [peroxisome] + 0.00095785 prot_Q9QXD1 [cytosol] -> 18-COOH-(16E)-dinor-LTE5-CoA [peroxisome] + H2O2 [peroxisome]
   Genes: Acox2

59. (No5)
   8.0051e-05 prot_Q9EPL9 [cytosol] + pmet_MA-R01296 [peroxisome] -> 18-COOH-(16E)-dinor-LTE5-CoA [peroxisome] + H2O2 [peroxisome]
   Genes: Acox3

60. (reversible) (arm)
   H2O + omega-COOH-dinor-LTE4-CoA -> pmet_MA-R01295_REV  (peroxisome)
   Genes: Acot1 or Acot2 or Acot3 or Acot4 or Acot6 or Acot7 or Baat

61. (reversible) (No1)
   6.1728e-07 prot_O55137 [cytosol] + pmet_MA-R01295_REV [peroxisome] -> 18-COOH-LTE4 [peroxisome] + CoA [peroxisome] + H+ [peroxisome]
   Genes: Acot1

62. (arm)
   18-COOH-LTE4 + CoA + H+ -> pmet_MA-R01295  (peroxisome)
   Genes: Acot1 or Acot2 or Acot3 or Acot4 or Acot6 or Acot7 or Baat

63. (No1)
   6.1728e-07 prot_O55137 [cytosol] + pmet_MA-R01295 [peroxisome] -> H2O [peroxisome] + omega-COOH-dinor-LTE4-CoA [peroxisome]
   Genes: Acot1

64. (No2)
   6.1728e-07 prot_Q9QYR9 [cytosol] + pmet_MA-R01295 [peroxisome] -> H2O [peroxisome] + omega-COOH-dinor-LTE4-CoA [peroxisome]
   Genes: Acot2

65. (No3)
   6.1728e-07 prot_Q9QYR7 [cytosol] + pmet_MA-R01295 [peroxisome] -> H2O [peroxisome] + omega-COOH-dinor-LTE4-CoA [peroxisome]
   Genes: Acot3

66. (No4)
   6.1728e-07 prot_Q8BWN8 [cytosol] + pmet_MA-R01295 [peroxisome] -> H2O [peroxisome] + omega-COOH-dinor-LTE4-CoA [peroxisome]
   Genes: Acot4

67. (No5)
   6.1728e-07 prot_Q32Q92 [cytosol] + pmet_MA-R01295 [peroxisome] -> H2O [peroxisome] + omega-COOH-dinor-LTE4-CoA [peroxisome]
   Genes: Acot6

68. (No6)
   6.1728e-07 prot_Q91V12 [cytosol] + pmet_MA-R01295 [peroxisome] -> H2O [peroxisome] + omega-COOH-dinor-LTE4-CoA [peroxisome]
   Genes: Acot7

69. (No7)
   6.1728e-07 prot_Q91X34 [cytosol] + pmet_MA-R01295 [peroxisome] -> H2O [peroxisome] + omega-COOH-dinor-LTE4-CoA [peroxisome]
   Genes: Baat

70. (reversible) (No2)
   6.1728e-07 prot_Q9QYR9 [cytosol] + pmet_MA-R01295_REV [peroxisome] -> 18-COOH-LTE4 [peroxisome] + CoA [peroxisome] + H+ [peroxisome]
   Genes: Acot2

71. (reversible) (No3)
   6.1728e-07 prot_Q9QYR7 [cytosol] + pmet_MA-R01295_REV [peroxisome] -> 18-COOH-LTE4 [peroxisome] + CoA [peroxisome] + H+ [peroxisome]
   Genes: Acot3

72. (reversible) (No4)
   6.1728e-07 prot_Q8BWN8 [cytosol] + pmet_MA-R01295_REV [peroxisome] -> 18-COOH-LTE4 [peroxisome] + CoA [peroxisome] + H+ [peroxisome]
   Genes: Acot4

73. (reversible) (No5)
   6.1728e-07 prot_Q32Q92 [cytosol] + pmet_MA-R01295_REV [peroxisome] -> 18-COOH-LTE4 [peroxisome] + CoA [peroxisome] + H+ [peroxisome]
   Genes: Acot6

74. (reversible) (No6)
   6.1728e-07 prot_Q91V12 [cytosol] + pmet_MA-R01295_REV [peroxisome] -> 18-COOH-LTE4 [peroxisome] + CoA [peroxisome] + H+ [peroxisome]
   Genes: Acot7

75. (reversible) (No7)
   6.1728e-07 prot_Q91X34 [cytosol] + pmet_MA-R01295_REV [peroxisome] -> 18-COOH-LTE4 [peroxisome] + CoA [peroxisome] + H+ [peroxisome]
   Genes: Baat

76. (No2)
   1.8769e-05 prot_Q8VCH0 [cytosol] + 1.8769e-05 prot_P21271 [cytosol] + pmet_MA-R01294 [peroxisome] -> acetyl-CoA [peroxisome] + omega-COOH-dinor-LTE4-CoA [peroxisome]
   Genes: Acaa1b and Myo5b

77. (No2)
   1.5288e-07 prot_Q9DBM2 [cytosol] + 1.5288e-07 prot_P51660 [cytosol] + 1.5288e-07 prot_Q8VCH0 [cytosol] + pmet_MA-R01293 [peroxisome] -> 20-COOH-18-oxo-LTE4-CoA [peroxisome] + H+ [peroxisome] + NADH [peroxisome]
   Genes: Acaa1b and Ehhadh and Hsd17b4

78. (No2)
   8.0051e-05 prot_Q9EPL9 [cytosol] + pmet_MA-R01291 [peroxisome] -> (18E)-20-oxo-20-CoA-LTE4 [peroxisome] + H2O2 [peroxisome]
   Genes: Acox3

79. (reversible) (No2)
   4.6296e-05 prot_Q2XU92 [cytosol] + pmet_MA-R01290_REV [peroxisome] -> 20-COOH-LTE4-CoA [peroxisome] + AMP [peroxisome] + PPi [peroxisome]
   Genes: Acsbg2

80. (reversible) (No3)
   4.6296e-05 prot_P41216 [cytosol] + pmet_MA-R01290_REV [peroxisome] -> 20-COOH-LTE4-CoA [peroxisome] + AMP [peroxisome] + PPi [peroxisome]
   Genes: Acsl1

81. (reversible) (No4)
   4.6296e-05 prot_Q9CZW4 [cytosol] + pmet_MA-R01290_REV [peroxisome] -> 20-COOH-LTE4-CoA [peroxisome] + AMP [peroxisome] + PPi [peroxisome]
   Genes: Acsl3

82. (reversible) (No5)
   4.6296e-05 prot_Q9QUJ7 [cytosol] + pmet_MA-R01290_REV [peroxisome] -> 20-COOH-LTE4-CoA [peroxisome] + AMP [peroxisome] + PPi [peroxisome]
   Genes: Acsl4

83. (reversible) (No6)
   4.6296e-05 prot_Q8JZR0 [cytosol] + pmet_MA-R01290_REV [peroxisome] -> 20-COOH-LTE4-CoA [peroxisome] + AMP [peroxisome] + PPi [peroxisome]
   Genes: Acsl5

84. (reversible) (No7)
   4.6296e-05 prot_Q91WC3 [cytosol] + pmet_MA-R01290_REV [peroxisome] -> 20-COOH-LTE4-CoA [peroxisome] + AMP [peroxisome] + PPi [peroxisome]
   Genes: Acsl6

85. (reversible) (No8)
   4.6296e-05 prot_Q5F2C3 [cytosol] + pmet_MA-R01290_REV [peroxisome] -> 20-COOH-LTE4-CoA [peroxisome] + AMP [peroxisome] + PPi [peroxisome]
   Genes: Meikin

86. (reversible) (No9)
   4.6296e-05 prot_O35488 [cytosol] + pmet_MA-R01290_REV [peroxisome] -> 20-COOH-LTE4-CoA [peroxisome] + AMP [peroxisome] + PPi [peroxisome]
   Genes: Slc27a2

87. (No2)
   7.9365e-05 prot_P47738 [cytosol] + pmet_MA-R01289 [peroxisome] -> 20-COOH-LTE4 [peroxisome] + 2 H+ [peroxisome] + NADH [peroxisome]
   Genes: Aldh2

88. (No3)
   7.9365e-05 prot_P47740 [cytosol] + pmet_MA-R01289 [peroxisome] -> 20-COOH-LTE4 [peroxisome] + 2 H+ [peroxisome] + NADH [peroxisome]
   Genes: Aldh3a2

89. (No4)
   7.9365e-05 prot_Q9DBF1 [cytosol] + pmet_MA-R01289 [peroxisome] -> 20-COOH-LTE4 [peroxisome] + 2 H+ [peroxisome] + NADH [peroxisome]
   Genes: Aldh7a1

90. (No5)
   7.9365e-05 prot_Q9JLJ2 [cytosol] + pmet_MA-R01289 [peroxisome] -> 20-COOH-LTE4 [peroxisome] + 2 H+ [peroxisome] + NADH [peroxisome]
   Genes: Aldh9a1

91. (No2)
   0.013889 prot_Q9QYY9 [cytosol] + pmet_MA-R01288 [peroxisome] -> 20-oxo-LTE4 [peroxisome] + H+ [peroxisome] + NADH [peroxisome]
   Genes: Adh4

92. (No3)
   0.00011111 prot_P28474 [cytosol] + pmet_MA-R01288 [peroxisome] -> 20-oxo-LTE4 [peroxisome] + H+ [peroxisome] + NADH [peroxisome]
   Genes: Adh5

93. (No4)
   0.00038742 prot_Q64437 [cytosol] + pmet_MA-R01288 [peroxisome] -> 20-oxo-LTE4 [peroxisome] + H+ [peroxisome] + NADH [peroxisome]
   Genes: Adh7

94. (No5)
   5.0505e-06 prot_Q8R0N6 [cytosol] + pmet_MA-R01288 [peroxisome] -> 20-oxo-LTE4 [peroxisome] + H+ [peroxisome] + NADH [peroxisome]
   Genes: Adhfe1

95. (arm)
   H+ + leukotriene C4 -> pmet_MA-R01084  (extracellular)
   Genes: Ggt1 or Ggt5 or Ggt6 or Ggt7

96. (No1)
   2.2222e-07 prot_Q60928 [cytosol] + pmet_MA-R01084 [extracellular] -> 5-L-gamma-glutamyl [extracellular] + LTD4 [extracellular]
   Genes: Ggt1

97. (arm)
   H2O + LTD4 -> pmet_MA-R01085  (extracellular)
   Genes: Dpep1 or Dpep2 or Dpep3

98. (No1)
   pmet_MA-R01085 [extracellular] + 8.3417e-09 prot_P31428 [cytosol] -> glycine [extracellular] + leukotriene E4 [extracellular]
   Genes: Dpep1

99. (No2)
   pmet_MA-R01085 [extracellular] + 8.3417e-09 prot_Q8C255 [cytosol] -> glycine [extracellular] + leukotriene E4 [extracellular]
   Genes: Dpep2

100. (No3)
   pmet_MA-R01085 [extracellular] + 8.3417e-09 prot_Q9DA79 [cytosol] -> glycine [extracellular] + leukotriene E4 [extracellular]
   Genes: Dpep3

101. (No2)
   2.2222e-07 prot_Q9Z2A9 [cytosol] + pmet_MA-R01084 [extracellular] -> 5-L-gamma-glutamyl [extracellular] + LTD4 [extracellular]
   Genes: Ggt5

102. (No3)
   2.2222e-07 prot_Q6PDE7 [cytosol] + pmet_MA-R01084 [extracellular] -> 5-L-gamma-glutamyl [extracellular] + LTD4 [extracellular]
   Genes: Ggt6

103. (No4)
   2.2222e-07 prot_Q99JP7 [cytosol] + pmet_MA-R01084 [extracellular] -> 5-L-gamma-glutamyl [extracellular] + LTD4 [extracellular]
   Genes: Ggt7

104. (arm)
   H+ + leukotriene A4 + NADPH + O2 -> pmet_MA-R01096  (nucleus)
   Genes: Alox12 or Alox5

105. (No1)
   2.0276e-05 prot_P39655 [cytosol] + pmet_MA-R01096 [nucleus] -> 5,6-epoxytetraene [nucleus] + H2O [nucleus] + NADP+ [nucleus]
   Genes: Alox12

106. (No2)
   2.0276e-05 prot_P48999 [cytosol] + pmet_MA-R01096 [nucleus] -> 5,6-epoxytetraene [nucleus] + H2O [nucleus] + NADP+ [nucleus]
   Genes: Alox5

107. (arm)
   leukotriene B4 + NAD+ -> pmet_MA-R01101  (mitochondria)
   Genes: Cbr1 or Cbr3 or Dhrs4

108. (No1)
   1.1292e-06 prot_P48758 [cytosol] + pmet_MA-R01101 [mitochondria] -> 12-keto-LTB4 [mitochondria] + H+ [mitochondria] + NADH [mitochondria]
   Genes: Cbr1

109. (arm)
   12-keto-LTB4 + GSH -> pmet_MA-R01120  (mitochondria)
   Genes: Gsta1 or Gsta2 or Gstk1 or Gstm2 or Gstm4 or Gstm5 or Gstm7 or Gsto1 or Gsto2 or Gstp1 or Gstp2 or Gstt2 or Gstz1 or Hpgds or Mgst1 or Mgst2 or Mgst3 or Ptges

110. (No1)
   2.0276e-07 prot_P13745 [cytosol] + pmet_MA-R01120 [mitochondria] -> 12-oxo-c-LTB3 [mitochondria]
   Genes: Gsta1

111. (reversible) (arm)
   12-oxo-c-LTB3 -> pmet_MA-R01120_REV  (mitochondria)
   Genes: Gsta1 or Gsta2 or Gstk1 or Gstm2 or Gstm4 or Gstm5 or Gstm7 or Gsto1 or Gsto2 or Gstp1 or Gstp2 or Gstt2 or Gstz1 or Hpgds or Mgst1 or Mgst2 or Mgst3 or Ptges

112. (reversible) (No1)
   1.2151e-07 prot_P13745 [cytosol] + pmet_MA-R01120_REV [mitochondria] -> 12-keto-LTB4 [mitochondria] + GSH [mitochondria]
   Genes: Gsta1

113. (arm)
   12-keto-LTB4 + H+ + NADH -> pmet_MA-R01229  (mitochondria)
   Genes: Hsd17b12 or Ptgr1 or Tecrl

114. (No1)
   6.6138e-05 prot_O70503 [cytosol] + pmet_MA-R01229 [mitochondria] -> 10,11-dihydro-12-oxo-LTB4 [mitochondria] + NAD+ [mitochondria]
   Genes: Hsd17b12

115. (arm)
   10,11-dihydro-12-oxo-LTB4 + H+ + NADPH -> pmet_MA-R01232  (mitochondria)
   Genes: Cbr1 or Cbr3 or Dhrs4

116. (No1)
   1.5518e-06 prot_P48758 [cytosol] + pmet_MA-R01232 [mitochondria] -> 10,11-dihydro-LTB4 [mitochondria] + NADP+ [mitochondria]
   Genes: Cbr1

117. (reversible) (arm)
   10,11-dihydro-LTB4 + ATP + CoA -> pmet_MA-R01264_REV  (mitochondria)
   Genes: Acsbg1 or Acsbg2 or Acsl1 or Acsl3 or Acsl4 or Acsl5 or Acsl6 or Meikin or Slc27a2

118. (reversible) (No1)
   4.6296e-05 prot_Q99PU5 [cytosol] + pmet_MA-R01264_REV [mitochondria] -> 10,11-dihydro-LTB4-CoA [mitochondria] + AMP [mitochondria] + PPi [mitochondria]
   Genes: Acsbg1

119. (arm)
   10,11-dihydro-LTB4-CoA + AMP + PPi -> pmet_MA-R01264  (mitochondria)
   Genes: Acsbg1 or Acsbg2 or Acsl1 or Acsl3 or Acsl4 or Acsl5 or Acsl6 or Meikin or Slc27a2

120. (No1)
   4.6296e-05 prot_Q99PU5 [cytosol] + pmet_MA-R01264 [mitochondria] -> 10,11-dihydro-LTB4 [mitochondria] + ATP [mitochondria] + CoA [mitochondria]
   Genes: Acsbg1

121. (No2)
   4.6296e-05 prot_Q2XU92 [cytosol] + pmet_MA-R01264 [mitochondria] -> 10,11-dihydro-LTB4 [mitochondria] + ATP [mitochondria] + CoA [mitochondria]
   Genes: Acsbg2

122. (No3)
   4.6296e-05 prot_P41216 [cytosol] + pmet_MA-R01264 [mitochondria] -> 10,11-dihydro-LTB4 [mitochondria] + ATP [mitochondria] + CoA [mitochondria]
   Genes: Acsl1

123. (No4)
   4.6296e-05 prot_Q9CZW4 [cytosol] + pmet_MA-R01264 [mitochondria] -> 10,11-dihydro-LTB4 [mitochondria] + ATP [mitochondria] + CoA [mitochondria]
   Genes: Acsl3

124. (No5)
   4.6296e-05 prot_Q9QUJ7 [cytosol] + pmet_MA-R01264 [mitochondria] -> 10,11-dihydro-LTB4 [mitochondria] + ATP [mitochondria] + CoA [mitochondria]
   Genes: Acsl4

125. (No6)
   4.6296e-05 prot_Q8JZR0 [cytosol] + pmet_MA-R01264 [mitochondria] -> 10,11-dihydro-LTB4 [mitochondria] + ATP [mitochondria] + CoA [mitochondria]
   Genes: Acsl5

126. (No7)
   4.6296e-05 prot_Q91WC3 [cytosol] + pmet_MA-R01264 [mitochondria] -> 10,11-dihydro-LTB4 [mitochondria] + ATP [mitochondria] + CoA [mitochondria]
   Genes: Acsl6

127. (No8)
   4.6296e-05 prot_Q5F2C3 [cytosol] + pmet_MA-R01264 [mitochondria] -> 10,11-dihydro-LTB4 [mitochondria] + ATP [mitochondria] + CoA [mitochondria]
   Genes: Meikin

128. (No9)
   4.6296e-05 prot_O35488 [cytosol] + pmet_MA-R01264 [mitochondria] -> 10,11-dihydro-LTB4 [mitochondria] + ATP [mitochondria] + CoA [mitochondria]
   Genes: Slc27a2

129. (arm)
   10,11-dihydro-LTB4-CoA + O2 -> pmet_MA-R01270  (mitochondria)
   Genes: Acox1 or Acox3

130. (No1)
   8.0051e-05 prot_Q9R0H0 [cytosol] + pmet_MA-R01270 [mitochondria] -> 5(S),12(R)-dihydroxy-eicosa-2,8-trans-6,14-cis-tetraenoyl-CoA [mitochondria] + H2O2 [mitochondria]
   Genes: Acox1

131. (No1)
   5(S),12(R)-dihydroxy-eicosa-2,8-trans-6,14-cis-tetraenoyl-CoA [mitochondria] + H2O [mitochondria] + 4.9017e-08 prot_Q8BH95 [cytosol] + 4.9017e-08 prot_Q8BMS1 [cytosol] + 4.9017e-08 prot_Q9DBM2 [cytosol] -> 3(S),5(S),12(R)-trihydroxy-eicosa-8-trans-6,14-cis-trienoyl-CoA [mitochondria]
   Genes: Echs1 and Ehhadh and Hadha

132. (No1)
   3(S),5(S),12(R)-trihydroxy-eicosa-8-trans-6,14-cis-trienoyl-CoA [mitochondria] + NAD+ [mitochondria] + 1.5288e-07 prot_Q8BMS1 [cytosol] + 1.5288e-07 prot_O08756 [cytosol] + 1.5288e-07 prot_Q61425 [cytosol] -> 3-oxo-5(S),12(R)-dihydroxy-eicosa-8-trans-6,14-cis-trienoyl-CoA [mitochondria] + H+ [mitochondria] + NADH [mitochondria]
   Genes: Hadh and Hadha and Hsd17b10

133. (No1)
   3-oxo-5(S),12(R)-dihydroxy-eicosa-8-trans-6,14-cis-trienoyl-CoA [mitochondria] + CoA [mitochondria] + 1.8769e-05 prot_Q8BMS1 [cytosol] + 1.8769e-05 prot_Q8BWT1 [cytosol] + 1.8769e-05 prot_Q99JY0 [cytosol] -> 3(S),10(R)-OH-octadeca-6-trans-4,12-cis-trienoyl-CoA [mitochondria] + acetyl-CoA [mitochondria]
   Genes: Acaa2 and Hadha and Hadhb

134. (arm)
   3(S),10(R)-OH-octadeca-6-trans-4,12-cis-trienoyl-CoA + H2O -> pmet_MA-R01278  (mitochondria)
   Genes: Acot1 or Acot2 or Acot3 or Acot4 or Acot6 or Acot7 or Baat

135. (No1)
   6.1728e-07 prot_O55137 [cytosol] + pmet_MA-R01278 [mitochondria] -> 3(S),10(R)-OH-octadeca-6-trans-4,12-cis-trienoate [mitochondria] + CoA [mitochondria] + H+ [mitochondria]
   Genes: Acot1

136. (No2)
   6.1728e-07 prot_Q9QYR9 [cytosol] + pmet_MA-R01278 [mitochondria] -> 3(S),10(R)-OH-octadeca-6-trans-4,12-cis-trienoate [mitochondria] + CoA [mitochondria] + H+ [mitochondria]
   Genes: Acot2

137. (No3)
   6.1728e-07 prot_Q9QYR7 [cytosol] + pmet_MA-R01278 [mitochondria] -> 3(S),10(R)-OH-octadeca-6-trans-4,12-cis-trienoate [mitochondria] + CoA [mitochondria] + H+ [mitochondria]
   Genes: Acot3

138. (No4)
   6.1728e-07 prot_Q8BWN8 [cytosol] + pmet_MA-R01278 [mitochondria] -> 3(S),10(R)-OH-octadeca-6-trans-4,12-cis-trienoate [mitochondria] + CoA [mitochondria] + H+ [mitochondria]
   Genes: Acot4

139. (No5)
   6.1728e-07 prot_Q32Q92 [cytosol] + pmet_MA-R01278 [mitochondria] -> 3(S),10(R)-OH-octadeca-6-trans-4,12-cis-trienoate [mitochondria] + CoA [mitochondria] + H+ [mitochondria]
   Genes: Acot6

140. (No6)
   6.1728e-07 prot_Q91V12 [cytosol] + pmet_MA-R01278 [mitochondria] -> 3(S),10(R)-OH-octadeca-6-trans-4,12-cis-trienoate [mitochondria] + CoA [mitochondria] + H+ [mitochondria]
   Genes: Acot7

141. (No7)
   6.1728e-07 prot_Q91X34 [cytosol] + pmet_MA-R01278 [mitochondria] -> 3(S),10(R)-OH-octadeca-6-trans-4,12-cis-trienoate [mitochondria] + CoA [mitochondria] + H+ [mitochondria]
   Genes: Baat

142. (No2)
   8.0051e-05 prot_Q9EPL9 [cytosol] + pmet_MA-R01270 [mitochondria] -> 5(S),12(R)-dihydroxy-eicosa-2,8-trans-6,14-cis-tetraenoyl-CoA [mitochondria] + H2O2 [mitochondria]
   Genes: Acox3

143. (reversible) (No2)
   4.6296e-05 prot_Q2XU92 [cytosol] + pmet_MA-R01264_REV [mitochondria] -> 10,11-dihydro-LTB4-CoA [mitochondria] + AMP [mitochondria] + PPi [mitochondria]
   Genes: Acsbg2

144. (reversible) (No3)
   4.6296e-05 prot_P41216 [cytosol] + pmet_MA-R01264_REV [mitochondria] -> 10,11-dihydro-LTB4-CoA [mitochondria] + AMP [mitochondria] + PPi [mitochondria]
   Genes: Acsl1

145. (reversible) (No4)
   4.6296e-05 prot_Q9CZW4 [cytosol] + pmet_MA-R01264_REV [mitochondria] -> 10,11-dihydro-LTB4-CoA [mitochondria] + AMP [mitochondria] + PPi [mitochondria]
   Genes: Acsl3

146. (reversible) (No5)
   4.6296e-05 prot_Q9QUJ7 [cytosol] + pmet_MA-R01264_REV [mitochondria] -> 10,11-dihydro-LTB4-CoA [mitochondria] + AMP [mitochondria] + PPi [mitochondria]
   Genes: Acsl4

147. (reversible) (No6)
   4.6296e-05 prot_Q8JZR0 [cytosol] + pmet_MA-R01264_REV [mitochondria] -> 10,11-dihydro-LTB4-CoA [mitochondria] + AMP [mitochondria] + PPi [mitochondria]
   Genes: Acsl5

148. (reversible) (No7)
   4.6296e-05 prot_Q91WC3 [cytosol] + pmet_MA-R01264_REV [mitochondria] -> 10,11-dihydro-LTB4-CoA [mitochondria] + AMP [mitochondria] + PPi [mitochondria]
   Genes: Acsl6

149. (reversible) (No8)
   4.6296e-05 prot_Q5F2C3 [cytosol] + pmet_MA-R01264_REV [mitochondria] -> 10,11-dihydro-LTB4-CoA [mitochondria] + AMP [mitochondria] + PPi [mitochondria]
   Genes: Meikin

150. (reversible) (No9)
   4.6296e-05 prot_O35488 [cytosol] + pmet_MA-R01264_REV [mitochondria] -> 10,11-dihydro-LTB4-CoA [mitochondria] + AMP [mitochondria] + PPi [mitochondria]
   Genes: Slc27a2

151. (No2)
   1.5518e-06 prot_Q8K354 [cytosol] + pmet_MA-R01232 [mitochondria] -> 10,11-dihydro-LTB4 [mitochondria] + NADP+ [mitochondria]
   Genes: Cbr3

152. (No3)
   1.5518e-06 prot_Q99LB2 [cytosol] + pmet_MA-R01232 [mitochondria] -> 10,11-dihydro-LTB4 [mitochondria] + NADP+ [mitochondria]
   Genes: Dhrs4

153. (reversible) (arm)
   10,11-dihydro-12-oxo-LTB4 + H+ + NADPH -> pmet_MA-R01281_REV  (mitochondria)
   Genes: Cbr1 or Cbr3 or Dhrs4

154. (reversible) (No1)
   1.5518e-06 prot_P48758 [cytosol] + pmet_MA-R01281_REV [mitochondria] -> 10,11-dihydro-12-epi-LTB4 [mitochondria] + NADP+ [mitochondria]
   Genes: Cbr1

155. (arm)
   10,11-dihydro-12-epi-LTB4 + NADP+ -> pmet_MA-R01281  (mitochondria)
   Genes: Cbr1 or Cbr3 or Dhrs4

156. (No1)
   1.1292e-06 prot_P48758 [cytosol] + pmet_MA-R01281 [mitochondria] -> 10,11-dihydro-12-oxo-LTB4 [mitochondria] + H+ [mitochondria] + NADPH [mitochondria]
   Genes: Cbr1

157. (No2)
   1.1292e-06 prot_Q8K354 [cytosol] + pmet_MA-R01281 [mitochondria] -> 10,11-dihydro-12-oxo-LTB4 [mitochondria] + H+ [mitochondria] + NADPH [mitochondria]
   Genes: Cbr3

158. (No3)
   1.1292e-06 prot_Q99LB2 [cytosol] + pmet_MA-R01281 [mitochondria] -> 10,11-dihydro-12-oxo-LTB4 [mitochondria] + H+ [mitochondria] + NADPH [mitochondria]
   Genes: Dhrs4

159. (reversible) (No2)
   1.5518e-06 prot_Q8K354 [cytosol] + pmet_MA-R01281_REV [mitochondria] -> 10,11-dihydro-12-epi-LTB4 [mitochondria] + NADP+ [mitochondria]
   Genes: Cbr3

160. (reversible) (No3)
   1.5518e-06 prot_Q99LB2 [cytosol] + pmet_MA-R01281_REV [mitochondria] -> 10,11-dihydro-12-epi-LTB4 [mitochondria] + NADP+ [mitochondria]
   Genes: Dhrs4

161. (No2)
   0.0011111 prot_Q91YR9 [cytosol] + pmet_MA-R01229 [mitochondria] -> 10,11-dihydro-12-oxo-LTB4 [mitochondria] + NAD+ [mitochondria]
   Genes: Ptgr1

162. (No3)
   4.9603e-05 prot_Q8BFZ1 [cytosol] + pmet_MA-R01229 [mitochondria] -> 10,11-dihydro-12-oxo-LTB4 [mitochondria] + NAD+ [mitochondria]
   Genes: Tecrl

163. (reversible) (No2)
   1.2151e-07 prot_P10648 [cytosol] + pmet_MA-R01120_REV [mitochondria] -> 12-keto-LTB4 [mitochondria] + GSH [mitochondria]
   Genes: Gsta2

164. (reversible) (No3)
   1.2151e-07 prot_Q9DCM2 [cytosol] + pmet_MA-R01120_REV [mitochondria] -> 12-keto-LTB4 [mitochondria] + GSH [mitochondria]
   Genes: Gstk1

165. (reversible) (No4)
   1.2151e-07 prot_P15626 [cytosol] + pmet_MA-R01120_REV [mitochondria] -> 12-keto-LTB4 [mitochondria] + GSH [mitochondria]
   Genes: Gstm2

166. (reversible) (No5)
   1.2151e-07 prot_Q8R5I6 [cytosol] + pmet_MA-R01120_REV [mitochondria] -> 12-keto-LTB4 [mitochondria] + GSH [mitochondria]
   Genes: Gstm4

167. (reversible) (No6)
   1.2151e-07 prot_O35660 [cytosol] + pmet_MA-R01120_REV [mitochondria] -> 12-keto-LTB4 [mitochondria] + GSH [mitochondria]
   Genes: Gstm5

168. (reversible) (No7)
   1.2151e-07 prot_O09131 [cytosol] + pmet_MA-R01120_REV [mitochondria] -> 12-keto-LTB4 [mitochondria] + GSH [mitochondria]
   Genes: Gstm7

169. (reversible) (No8)
   1.2151e-07 prot_Q8K2Q2 [cytosol] + pmet_MA-R01120_REV [mitochondria] -> 12-keto-LTB4 [mitochondria] + GSH [mitochondria]
   Genes: Gsto1

170. (reversible) (No9)
   1.2151e-07 prot_P19157 [cytosol] + pmet_MA-R01120_REV [mitochondria] -> 12-keto-LTB4 [mitochondria] + GSH [mitochondria]
   Genes: Gsto2

171. (reversible) (No10)
   1.2151e-07 prot_P46425 [cytosol] + pmet_MA-R01120_REV [mitochondria] -> 12-keto-LTB4 [mitochondria] + GSH [mitochondria]
   Genes: Gstp1

172. (reversible) (No11)
   1.2151e-07 prot_Q61133 [cytosol] + pmet_MA-R01120_REV [mitochondria] -> 12-keto-LTB4 [mitochondria] + GSH [mitochondria]
   Genes: Gstp2

173. (reversible) (No12)
   1.2151e-07 prot_Q9WVL0 [cytosol] + pmet_MA-R01120_REV [mitochondria] -> 12-keto-LTB4 [mitochondria] + GSH [mitochondria]
   Genes: Gstt2

174. (reversible) (No13)
   1.2151e-07 prot_Q9JHF7 [cytosol] + pmet_MA-R01120_REV [mitochondria] -> 12-keto-LTB4 [mitochondria] + GSH [mitochondria]
   Genes: Gstz1

175. (reversible) (No14)
   1.2151e-07 prot_Q91VS7 [cytosol] + pmet_MA-R01120_REV [mitochondria] -> 12-keto-LTB4 [mitochondria] + GSH [mitochondria]
   Genes: Hpgds

176. (reversible) (No15)
   1.2151e-07 prot_A2RST1 [cytosol] + pmet_MA-R01120_REV [mitochondria] -> 12-keto-LTB4 [mitochondria] + GSH [mitochondria]
   Genes: Mgst1

177. (reversible) (No16)
   0.0011111 prot_Q9CPU4 [cytosol] + pmet_MA-R01120_REV [mitochondria] -> 12-keto-LTB4 [mitochondria] + GSH [mitochondria]
   Genes: Mgst2

178. (reversible) (No17)
   1.2151e-07 prot_Q9JM51 [cytosol] + pmet_MA-R01120_REV [mitochondria] -> 12-keto-LTB4 [mitochondria] + GSH [mitochondria]
   Genes: Mgst3

179. (reversible) (arm)
   12-oxo-c-LTB3 + H+ + NADPH -> pmet_MA-R01124_REV  (mitochondria)
   Genes: Cbr1 or Cbr3 or Dhrs4

180. (reversible) (No1)
   1.5518e-06 prot_P48758 [cytosol] + pmet_MA-R01124_REV [mitochondria] -> 10,11-dihydro-12R-hydroxy-LTC4 [mitochondria] + NADP+ [mitochondria]
   Genes: Cbr1

181. (arm)
   10,11-dihydro-12R-hydroxy-LTC4 + NADP+ -> pmet_MA-R01124  (mitochondria)
   Genes: Cbr1 or Cbr3 or Dhrs4

182. (No1)
   1.1292e-06 prot_P48758 [cytosol] + pmet_MA-R01124 [mitochondria] -> 12-oxo-c-LTB3 [mitochondria] + H+ [mitochondria] + NADPH [mitochondria]
   Genes: Cbr1

183. (No2)
   1.1292e-06 prot_Q8K354 [cytosol] + pmet_MA-R01124 [mitochondria] -> 12-oxo-c-LTB3 [mitochondria] + H+ [mitochondria] + NADPH [mitochondria]
   Genes: Cbr3

184. (No3)
   1.1292e-06 prot_Q99LB2 [cytosol] + pmet_MA-R01124 [mitochondria] -> 12-oxo-c-LTB3 [mitochondria] + H+ [mitochondria] + NADPH [mitochondria]
   Genes: Dhrs4

185. (reversible) (No2)
   1.5518e-06 prot_Q8K354 [cytosol] + pmet_MA-R01124_REV [mitochondria] -> 10,11-dihydro-12R-hydroxy-LTC4 [mitochondria] + NADP+ [mitochondria]
   Genes: Cbr3

186. (reversible) (No3)
   1.5518e-06 prot_Q99LB2 [cytosol] + pmet_MA-R01124_REV [mitochondria] -> 10,11-dihydro-12R-hydroxy-LTC4 [mitochondria] + NADP+ [mitochondria]
   Genes: Dhrs4

187. (No2)
   2.0276e-07 prot_P10648 [cytosol] + pmet_MA-R01120 [mitochondria] -> 12-oxo-c-LTB3 [mitochondria]
   Genes: Gsta2

188. (No3)
   2.0276e-07 prot_Q9DCM2 [cytosol] + pmet_MA-R01120 [mitochondria] -> 12-oxo-c-LTB3 [mitochondria]
   Genes: Gstk1

189. (No4)
   2.0276e-07 prot_P15626 [cytosol] + pmet_MA-R01120 [mitochondria] -> 12-oxo-c-LTB3 [mitochondria]
   Genes: Gstm2

190. (No5)
   2.0276e-07 prot_Q8R5I6 [cytosol] + pmet_MA-R01120 [mitochondria] -> 12-oxo-c-LTB3 [mitochondria]
   Genes: Gstm4

191. (No6)
   2.0276e-07 prot_O35660 [cytosol] + pmet_MA-R01120 [mitochondria] -> 12-oxo-c-LTB3 [mitochondria]
   Genes: Gstm5

192. (No7)
   2.0276e-07 prot_O09131 [cytosol] + pmet_MA-R01120 [mitochondria] -> 12-oxo-c-LTB3 [mitochondria]
   Genes: Gstm7

193. (No8)
   2.0276e-07 prot_Q8K2Q2 [cytosol] + pmet_MA-R01120 [mitochondria] -> 12-oxo-c-LTB3 [mitochondria]
   Genes: Gsto1

194. (No9)
   2.0276e-07 prot_P19157 [cytosol] + pmet_MA-R01120 [mitochondria] -> 12-oxo-c-LTB3 [mitochondria]
   Genes: Gsto2

195. (No10)
   2.0276e-07 prot_P46425 [cytosol] + pmet_MA-R01120 [mitochondria] -> 12-oxo-c-LTB3 [mitochondria]
   Genes: Gstp1

196. (No11)
   2.0276e-07 prot_Q61133 [cytosol] + pmet_MA-R01120 [mitochondria] -> 12-oxo-c-LTB3 [mitochondria]
   Genes: Gstp2

197. (No12)
   2.0276e-07 prot_Q9WVL0 [cytosol] + pmet_MA-R01120 [mitochondria] -> 12-oxo-c-LTB3 [mitochondria]
   Genes: Gstt2

198. (No13)
   2.0276e-07 prot_Q9JHF7 [cytosol] + pmet_MA-R01120 [mitochondria] -> 12-oxo-c-LTB3 [mitochondria]
   Genes: Gstz1

199. (No14)
   2.0276e-07 prot_Q91VS7 [cytosol] + pmet_MA-R01120 [mitochondria] -> 12-oxo-c-LTB3 [mitochondria]
   Genes: Hpgds

200. (No15)
   2.0276e-07 prot_A2RST1 [cytosol] + pmet_MA-R01120 [mitochondria] -> 12-oxo-c-LTB3 [mitochondria]
   Genes: Mgst1

201. (No16)
   6.8033e-07 prot_Q9CPU4 [cytosol] + pmet_MA-R01120 [mitochondria] -> 12-oxo-c-LTB3 [mitochondria]
   Genes: Mgst2

202. (No17)
   2.0276e-07 prot_Q9JM51 [cytosol] + pmet_MA-R01120 [mitochondria] -> 12-oxo-c-LTB3 [mitochondria]
   Genes: Mgst3

203. (No2)
   1.1292e-06 prot_Q8K354 [cytosol] + pmet_MA-R01101 [mitochondria] -> 12-keto-LTB4 [mitochondria] + H+ [mitochondria] + NADH [mitochondria]
   Genes: Cbr3

Subsystem: Leukotriene metabolism